One subsystem of KBase model GCF_000785105.2, a genome-scale metabolic model of Lentilactobacillus curieae: 7 reactions and 4 genes.
The model file names no subsystems; reactions are grouped by the subsystem or pathway that their identifiers have in BiGG, VMH, KEGG or MetaCyc, so a group may be only a fragment of its pathway.

- H2O + NAD + D-Erythrose4-phosphate => NADH + 2 H+ + 4-Phosphoerythronate in the cytosol. D-erythrose 4-phosphate:NAD+ oxidoreductase (EC 1.2.1.72), encoded by PL11_RS08005.
- ATP + Pyridoxal <=> ADP + Pyridoxal phosphate + H+ in the cytosol. ATP:pyridoxal 5'-phosphotransferase (EC 2.7.1.35), encoded by PL11_RS04460.
- H2O + 4-(Phosphonooxy)-threonine => Phosphate + 4-Hydroxy-L-threonine in the cytosol. O-Phospho-4-hydroxy-L-threonine phospho-lyase (adding water) (EC 4.2.3.1), encoded by PL11_RS04295.
- ATP + Pyridoxol <=> ADP + H+ + Pyridoxine phosphate in the cytosol. ATP:pyridoxine 5'-phosphotransferase (EC 2.7.1.-, 2.7.1.35), encoded by PL11_RS04460.
- ATP + PM <=> ADP + H+ + Pyridoxamine phosphate in the cytosol. ATP:pyridoxal 5'-phosphotransferase (EC 2.7.1.35), encoded by PL11_RS04460.
- 2-Oxoglutarate + 4-(Phosphonooxy)-threonine <=> L-Glutamate + 2-Oxo-3-hydroxy-4-phosphobutanoate in the cytosol. O-Phospho-4-hydroxy-L-threonine:2-oxoglutarate aminotransferase (EC 2.6.1.52), encoded by PL11_RS03680.
- L-Glutamine + Glyceraldehyde3-phosphate + D-Ribulose5-phosphate => 3 H2O + Phosphate + Pyridoxal phosphate + L-Glutamate + H+ in the cytosol. Pyridoxal 5-phosphate synthase, no gene assigned.

Genes: PL11_RS08005, PL11_RS04460, PL11_RS04295, PL11_RS03680

Subsystem: Vitamin B6 metabolism